A KEGG organism pathway
Organism: Nocardioides dokdonensis (Prokaryotes > Bacteria > Actinomycetota > Nocardioides) (part 1 of 2)
The steps and any description are KEGG's general ones. This genome's genes are matched to them by orthology.

Reaction sequence 1
Step 1: Cob(II)yrinate a,c diamide => Adenosyl cobyrinate a,c diamide. 2 ATP + 2 Cob(II)yrinate a,c diamide + [Reduced NADPH---hemoprotein reductase] <=> 2 Triphosphate + 2 Adenosyl cobyrinate a,c diamide + [Oxidized NADPH---hemoprotein reductase] (R12184, EC 2.5.1.17). Catalysed by cob(I)alamin adenosyltransferase: I601_3920; cob(I)alamin adenosyltransferase: btuR (I601_3846).
Step 2: Adenosyl cobyrinate a,c diamide => Adenosyl cobyrinate hexaamide. Adenosyl cobyrinate a,c diamide + 4 L-Glutamine + 4 ATP + 4 H2O <=> Adenosyl cobyrinate hexaamide + 4 L-Glutamate + 4 Orthophosphate + 4 ADP (R05225, EC 6.3.5.10). Catalysed by adenosylcobyric acid synthase: cobQ (I601_3853).
Step 3: Adenosyl cobyrinate hexaamide => Adenosyl cobinamide. ATP + Adenosyl cobyrinate hexaamide + (R)-1-Aminopropan-2-ol <=> ADP + Orthophosphate + Adenosyl cobinamide (R07302, EC 6.3.1.10). Catalysed by adenosylcobinamide-phosphate synthase: I601_3851.
Step 4: Adenosyl cobinamide => Adenosyl cobinamide phosphate. Adenosyl cobinamide + ATP <=> Adenosyl cobinamide phosphate + ADP (R05221, EC 2.7.1.156). Catalysed by adenosylcobinamide kinase / adenosylcobinamide-phosphate guanylyltransferase: cobU (I601_3850). Alternatively: Adenosyl cobinamide + GTP <=> Adenosyl cobinamide phosphate + GDP (R06558, EC 2.7.1.156). Catalysed by adenosylcobinamide kinase / adenosylcobinamide-phosphate guanylyltransferase: cobU.
  Alternative to steps 3-4: Adenosyl cobyrinate hexaamide => Adenosyl cobinamide phosphate. Adenosyl cobyrinate hexaamide + D-1-Aminopropan-2-ol O-phosphate + ATP <=> Adenosyl cobinamide phosphate + ADP + Orthophosphate (R06529, EC 6.3.1.10). Catalysed by adenosylcobinamide-phosphate synthase: I601_3851.
Step 5: Adenosyl cobinamide phosphate => Adenosine-GDP-cobinamide. Adenosyl cobinamide phosphate + GTP <=> Adenosine-GDP-cobinamide + Diphosphate (R05222, EC 2.7.7.62). Catalysed by adenosylcobinamide kinase / adenosylcobinamide-phosphate guanylyltransferase: cobU.
Step 6: New starting compound: Dimethylbenzimidazole => N1-(5-Phospho-alpha-D-ribosyl)-5,6-dimethylbenzimidazole. Nicotinate D-ribonucleotide + Dimethylbenzimidazole <=> Nicotinate + N1-(5-Phospho-alpha-D-ribosyl)-5,6-dimethylbenzimidazole + H+ (R04148, EC 2.4.2.21). Catalysed by nicotinate-nucleotide--dimethylbenzimidazole phosphoribosyltransferase: cobT (I601_3848).
Step 7: N1-(5-Phospho-alpha-D-ribosyl)-5,6-dimethylbenzimidazole => alpha-Ribazole. N1-(5-Phospho-alpha-D-ribosyl)-5,6-dimethylbenzimidazole + H2O <=> alpha-Ribazole + Orthophosphate (R04594, EC 3.1.3.73). Catalysed by ribonuclease H / adenosylcobalamin/alpha-ribazole phosphatase: pspA_3 (I601_3697).
Step 8: Adenosine-GDP-cobinamide + alpha-Ribazole => Cobamide coenzyme. Cobamide coenzyme + GMP <=> Adenosine-GDP-cobinamide + alpha-Ribazole (R05223, EC 2.7.8.26). Catalysed by adenosylcobinamide-GDP ribazoletransferase: cobS (I601_3849).

Reaction sequence 2
Step 1: L-Glutamyl-tRNA(Glu) => (S)-4-Amino-5-oxopentanoate. L-Glutamyl-tRNA(Glu) + NADPH + H+ <=> (S)-4-Amino-5-oxopentanoate + tRNA(Glu) + NADP+ (R04109, EC 1.2.1.70). Catalysed by glutamyl-tRNA reductase: hemA (I601_0812).
Step 2: (S)-4-Amino-5-oxopentanoate => 5-Aminolevulinate. 5-Aminolevulinate <=> (S)-4-Amino-5-oxopentanoate (R02272, EC 5.4.3.8). Catalysed by glutamate-1-semialdehyde 2,1-aminomutase: kat (I601_0092), hemL2 (I601_0807).
Step 3: 5-Aminolevulinate => Porphobilinogen. 2 5-Aminolevulinate <=> Porphobilinogen + 2 H2O (R00036, EC 4.2.1.24). Catalysed by porphobilinogen synthase: hemB (I601_0809).
Step 4: Porphobilinogen => Hydroxymethylbilane. 4 Porphobilinogen + H2O <=> Hydroxymethylbilane + 4 Ammonia (R00084, EC 2.5.1.61). Catalysed by hydroxymethylbilane synthase: hemC (I601_0811).
Step 5: Hydroxymethylbilane => Uroporphyrinogen III. Hydroxymethylbilane <=> Uroporphyrinogen III + H2O (R03165, EC 4.2.1.75). Catalysed by uroporphyrinogen III methyltransferase / synthase: nasF (I601_0810).
Step 6: Uroporphyrinogen III => Coproporphyrinogen III. Uroporphyrinogen III <=> Coproporphyrinogen III + 4 CO2 (R03197, EC 4.1.1.37). Catalysed by uroporphyrinogen decarboxylase: hemE (I601_0388).
Step 7: Coproporphyrinogen III => Coproporphyrin III. Coproporphyrinogen III + 3 Oxygen <=> Coproporphyrin III + 3 Hydrogen peroxide (R04178, EC 1.3.3.15). Catalysed by protoporphyrinogen/coproporphyrinogen III oxidase: hemY (I601_0386).
Step 8: Coproporphyrin III => Fe-coproporphyrin III. Fe-coproporphyrin III + 2 H+ <=> Coproporphyrin III + Fe2+ (R11329, EC 4.99.1.9). Catalysed by protoporphyrin/coproporphyrin ferrochelatase: hemH (I601_3594).
Step 9: Fe-coproporphyrin III => Heme. Fe-coproporphyrin III + 2 Hydrogen peroxide <=> Heme + 2 CO2 + 4 H2O (R11522, EC 1.3.98.5). Catalysed by hydrogen peroxide-dependent heme synthase: I601_0385.

Reaction sequence 3
Step 1: L-Glutamyl-tRNA(Glu) => (S)-4-Amino-5-oxopentanoate. Reaction R04109 (hemA), as in step 1 of reaction sequence 2.
Step 2: (S)-4-Amino-5-oxopentanoate => 5-Aminolevulinate. Reaction R02272 (kat, hemL2), as in step 2 of reaction sequence 2.
Step 3: 5-Aminolevulinate => Porphobilinogen. Reaction R00036 (hemB), as in step 3 of reaction sequence 2.
Step 4: Porphobilinogen => Hydroxymethylbilane. Reaction R00084 (hemC), as in step 4 of reaction sequence 2.
Step 5: Hydroxymethylbilane => Uroporphyrinogen III. Reaction R03165 (nasF), as in step 5 of reaction sequence 2.
Step 6: Uroporphyrinogen III => Precorrin 2. 2 S-Adenosyl-L-methionine + Uroporphyrinogen III <=> 2 S-Adenosyl-L-homocysteine + Precorrin 2 (R03194, EC 2.1.1.107). Catalysed by uroporphyrin-III C-methyltransferase / precorrin-2 dehydrogenase / sirohydrochlorin ferrochelatase: sumT (I601_3364); uroporphyrinogen III methyltransferase / synthase: nasF.
Step 7: Precorrin 2 => Sirohydrochlorin. Precorrin 2 + NAD+ <=> Sirohydrochlorin + NADH + H+ (R03947, EC 1.3.1.76). Catalysed by uroporphyrin-III C-methyltransferase / precorrin-2 dehydrogenase / sirohydrochlorin ferrochelatase: sumT.
Step 8: Sirohydrochlorin => Siroheme. Siroheme + 2 H+ <=> Fe2+ + Sirohydrochlorin (R02864, EC 4.99.1.4). Catalysed by uroporphyrin-III C-methyltransferase / precorrin-2 dehydrogenase / sirohydrochlorin ferrochelatase: sumT.

Reaction sequence 4 (genes listed for only part of it)
Step 1: GTP => Formamidopyrimidine nucleoside triphosphate. GTP + H2O <=> Formamidopyrimidine nucleoside triphosphate (R00428, EC 3.5.4.16). Catalysed by GTP cyclohydrolase IA: folE_1 (I601_1667), folE_2 (I601_1936).
Step 2: Formamidopyrimidine nucleoside triphosphate => 2,5-Diaminopyrimidine nucleoside triphosphate. Formamidopyrimidine nucleoside triphosphate + H2O <=> 2,5-Diaminopyrimidine nucleoside triphosphate + Formate (R05046, EC 3.5.4.16). Catalysed by GTP cyclohydrolase IA: folE_1, folE_2.
Step 3: 2,5-Diaminopyrimidine nucleoside triphosphate <=> 2,5-Diamino-6-(5'-triphosphoryl-3',4'-trihydroxy-2'-oxopentyl)-amino-4-oxopyrimidine (R05048, EC 3.5.4.16). Catalysed by GTP cyclohydrolase IA: folE_1, folE_2.
Step 4: 2,5-Diamino-6-(5'-triphosphoryl-3',4'-trihydroxy-2'-oxopentyl)-amino-4-oxopyrimidine => 7,8-Dihydroneopterin 3'-triphosphate. 7,8-Dihydroneopterin 3'-triphosphate + H2O <=> 2,5-Diamino-6-(5'-triphosphoryl-3',4'-trihydroxy-2'-oxopentyl)-amino-4-oxopyrimidine (R04639, EC 3.5.4.16). Catalysed by GTP cyclohydrolase IA: folE_1, folE_2.
Step 5: 7,8-Dihydroneopterin 3'-triphosphate => Dihydroneopterin phosphate. Reaction R04638. No gene is listed for this step.
Step 6: Dihydroneopterin phosphate => 7,8-Dihydroneopterin. Reaction R04621. No gene is listed for this step.
  Alternative to steps 5-6: 7,8-Dihydroneopterin 3'-triphosphate => 7,8-Dihydroneopterin. 7,8-Dihydroneopterin 3'-triphosphate + 3 H2O <=> 7,8-Dihydroneopterin + 3 Orthophosphate (R04620, EC 3.1.3.1). Catalysed by alkaline phosphatase D: pld (I601_1909).
Step 7: 7,8-Dihydroneopterin => 6-(Hydroxymethyl)-7,8-dihydropterin. 7,8-Dihydroneopterin <=> Glycolaldehyde + 6-(Hydroxymethyl)-7,8-dihydropterin (R03504, EC 4.1.2.25). Catalysed by 7,8-dihydroneopterin aldolase/epimerase/oxygenase: folB (I601_1669).
Step 8: 6-(Hydroxymethyl)-7,8-dihydropterin => 6-Hydroxymethyl-7,8-dihydropterin diphosphate. ATP + 6-(Hydroxymethyl)-7,8-dihydropterin <=> AMP + 6-Hydroxymethyl-7,8-dihydropterin diphosphate (R03503, EC 2.7.6.3). Catalysed by 2-amino-4-hydroxy-6-hydroxymethyldihydropteridine diphosphokinase: folK (I601_1670).
Step 9: From the product of step 7: 6-(Hydroxymethyl)-7,8-dihydropterin => Dihydropteroate. 6-(Hydroxymethyl)-7,8-dihydropterin + 4-Aminobenzoate <=> Dihydropteroate + H2O (R03066, EC 2.5.1.15). Catalysed by dihydropteroate synthase: folP1 (I601_1668), folP2 (I601_2010).
Step 10: From the product of step 8: 6-Hydroxymethyl-7,8-dihydropterin diphosphate => Dihydropteroate. 6-Hydroxymethyl-7,8-dihydropterin diphosphate + 4-Aminobenzoate <=> Diphosphate + Dihydropteroate (R03067, EC 2.5.1.15). Catalysed by dihydropteroate synthase: folP1, folP2.
Step 11: Dihydropteroate => Dihydrofolate. ATP + Dihydropteroate + L-Glutamate <=> ADP + Orthophosphate + Dihydrofolate (R02237, EC 6.3.2.12, 6.3.2.17). Catalysed by dihydrofolate synthase / folylpolyglutamate synthase: fgs (I601_2390).
Step 12: Dihydrofolate <=> Tetrahydrofolate. Tetrahydrofolate + NAD+ <=> Dihydrofolate + NADH + H+ (R00936, EC 1.5.1.3). Catalysed by dihydrofolate reductase: dhfrIII (I601_2890). Alternatively: Tetrahydrofolate + NADP+ <=> Dihydrofolate + NADPH + H+ (R00939, EC 1.5.1.3). Catalysed by dihydrofolate reductase: dhfrIII.

Reaction sequence 5
Step 1: UMP <=> UDP. ATP + UMP <=> ADP + UDP (R00158, EC 2.7.4.22). Catalysed by uridylate kinase: pyrH (I601_2546).
Step 2: UDP <=> UTP. ATP + UDP <=> ADP + UTP (R00156, EC 2.7.4.6). Catalysed by nucleoside-diphosphate kinase: ndkA (I601_2394).
Step 3: UTP => CTP. ATP + UTP + Ammonia <=> ADP + Orthophosphate + CTP (R00571, EC 6.3.4.2). Catalysed by CTP synthase: pyrG (I601_3079). Alternatively: ATP + UTP + L-Glutamine + H2O <=> ADP + Orthophosphate + CTP + L-Glutamate (R00573, EC 6.3.4.2). Catalysed by CTP synthase: pyrG.
Step 4: CTP <=> CDP. ATP + CDP <=> ADP + CTP (R00570, EC 2.7.4.6). Catalysed by nucleoside-diphosphate kinase: ndkA.

Reaction sequence 6
Step 1: L-Aspartate => Iminoaspartate. L-Aspartate + Oxygen <=> Iminoaspartate + Hydrogen peroxide (R00481, EC 1.4.3.16). Catalysed by L-aspartate oxidase: nadB (I601_1684).
Step 2: Iminoaspartate => Quinolinate. Quinolinate + 2 H2O + Orthophosphate <=> Iminoaspartate + Glycerone phosphate (R04292, EC 2.5.1.72). Catalysed by quinolinate synthase: nadA (I601_2640).
Step 3: Quinolinate => Nicotinate D-ribonucleotide. Nicotinate D-ribonucleotide + Diphosphate + CO2 <=> Quinolinate + 5-Phospho-alpha-D-ribose 1-diphosphate (R03348, EC 2.4.2.19). Catalysed by nicotinate-nucleotide pyrophosphorylase (carboxylating): nadC (I601_1685).
Step 4: Nicotinate D-ribonucleotide => Deamino-NAD+. ATP + Nicotinate D-ribonucleotide <=> Diphosphate + Deamino-NAD+ (R03005, EC 2.7.7.18). Catalysed by nicotinate-nucleotide adenylyltransferase: nadD (I601_3865).
Step 5: Deamino-NAD+ => NAD+. ATP + Deamino-NAD+ + L-Glutamine + H2O <=> AMP + Diphosphate + NAD+ + L-Glutamate (R00257, EC 6.3.5.1). Catalysed by NAD+ synthase (glutamine-hydrolysing): nadE (I601_2785).

Reaction sequence 7
Step 1: Pantothenate => D-4'-Phosphopantothenate. ATP + Pantothenate <=> ADP + D-4'-Phosphopantothenate (R03018, EC 2.7.1.33). Catalysed by type I pantothenate kinase: coaA_2 (I601_1964); type III pantothenate kinase: coaX (I601_1686).
Step 2: D-4'-Phosphopantothenate => (R)-4'-Phosphopantothenoyl-L-cysteine. CTP + D-4'-Phosphopantothenate + L-Cysteine <=> CMP + Diphosphate + (R)-4'-Phosphopantothenoyl-L-cysteine (R04231, EC 6.3.2.5). Catalysed by phosphopantothenoylcysteine decarboxylase / phosphopantothenate---cysteine ligase: coaBC (I601_3025).
Step 3: (R)-4'-Phosphopantothenoyl-L-cysteine => Pantetheine 4'-phosphate. (R)-4'-Phosphopantothenoyl-L-cysteine <=> Pantetheine 4'-phosphate + CO2 (R03269, EC 4.1.1.36). Catalysed by phosphopantothenoylcysteine decarboxylase / phosphopantothenate---cysteine ligase: coaBC.
Step 4: Pantetheine 4'-phosphate => Dephospho-CoA. ATP + Pantetheine 4'-phosphate <=> Diphosphate + Dephospho-CoA (R03035, EC 2.7.7.3). Catalysed by pantetheine-phosphate adenylyltransferase: coaD (I601_2511).
Step 5: Dephospho-CoA => CoA. ATP + Dephospho-CoA <=> ADP + CoA (R00130, EC 2.7.1.24). Catalysed by dephospho-CoA kinase: coaE (I601_3648).

Reaction sequence 8
Step 1: IMP => N6-(1,2-Dicarboxyethyl)-AMP. GTP + IMP + L-Aspartate <=> GDP + Orthophosphate + N6-(1,2-Dicarboxyethyl)-AMP (R01135, EC 6.3.4.4). Catalysed by adenylosuccinate synthase: purA (I601_0923).
Step 2: N6-(1,2-Dicarboxyethyl)-AMP => AMP. N6-(1,2-Dicarboxyethyl)-AMP <=> Fumarate + AMP (R01083, EC 4.3.2.2). Catalysed by adenylosuccinate lyase: purB (I601_0921).
Step 3: AMP => ADP. ATP + AMP <=> 2 ADP (R00127, EC 2.7.4.3). Catalysed by adenylate kinase: adk (I601_0453).
Step 4: ADP => ATP. ATP + NDP <=> ADP + Nucleoside triphosphate (R00331, EC 2.7.4.6). Catalysed by nucleoside-diphosphate kinase: ndkA.

Reaction sequence 9
Step 1: Octanoyl-[acp] => [Lipoyl-carrier protein E2]-N6-octanoyl-L-lysine. Octanoyl-[acp] + Lipoyl-carrier protein E2 <=> [Lipoyl-carrier protein E2]-N6-octanoyl-L-lysine + Acyl-carrier protein (R12427, EC 2.3.1.181). Catalysed by lipoyl(octanoyl) transferase: lipB (I601_2876).
Step 2: [Lipoyl-carrier protein E2]-N6-octanoyl-L-lysine => Enzyme N6-(dihydrolipoyl)lysine. [Lipoyl-carrier protein E2]-N6-octanoyl-L-lysine + [Fe-S] cluster scaffold protein carrying a [4Fe-4S]2+ cluster + 2 S-Adenosyl-L-methionine + 2 Reduced [2Fe-2S] ferredoxin + 8 H+ <=> Enzyme N6-(dihydrolipoyl)lysine + [Fe-S] cluster scaffold protein + 2 Hydrogen sulfide + 4 Fe2+ + 2 L-Methionine + 2 5'-Deoxyadenosine + 2 Oxidized [2Fe-2S] ferredoxin (R12423, EC 2.8.1.8). Catalysed by lipoyl synthase: lipA (I601_2873).
Step 3: From the substrate of step 1: Octanoyl-[acp] => [Glycine cleavage system H]-N6-octanoyl-L-lysine. Octanoyl-[acp] + Glycine cleavage system H <=> [Glycine cleavage system H]-N6-octanoyl-L-lysine + Acyl-carrier protein (R12428, EC 2.3.1.181). Catalysed by lipoyl(octanoyl) transferase: lipB.
Step 4: [Glycine cleavage system H]-N6-octanoyl-L-lysine => Dihydrolipoylprotein. [Glycine cleavage system H]-N6-octanoyl-L-lysine + [Fe-S] cluster scaffold protein carrying a [4Fe-4S]2+ cluster + 2 S-Adenosyl-L-methionine + 2 Reduced [2Fe-2S] ferredoxin + 8 H+ <=> Dihydrolipoylprotein + [Fe-S] cluster scaffold protein + 2 Hydrogen sulfide + 4 Fe2+ + 2 L-Methionine + 2 5'-Deoxyadenosine + 2 Oxidized [2Fe-2S] ferredoxin (R12424, EC 2.8.1.8). Catalysed by lipoyl synthase: lipA.

Reaction sequence 10
Step 1: Uroporphyrinogen III => Precorrin 2. Reaction R03194 (sumT, nasF), as in step 6 of reaction sequence 3.
Step 2: Precorrin 2 => Precorrin 3A. S-Adenosyl-L-methionine + Precorrin 2 <=> S-Adenosyl-L-homocysteine + Precorrin 3A + H+ (R03948, EC 2.1.1.130). Catalysed by precorrin-2 C20-methyltransferase / precorrin-3B C17-methyltransferase: cobI (I601_3839).
Step 3: Precorrin 3A => Precorrin 3B. Precorrin 3A + Oxygen + NADH + H+ <=> Precorrin 3B + NAD+ + H2O (R05217, EC 1.14.13.83). Catalysed by precorrin-3B synthase: I601_3837.
Step 4: Precorrin 3B => Precorrin 4. S-Adenosyl-L-methionine + Precorrin 3B <=> S-Adenosyl-L-homocysteine + Precorrin 4 (R05180, EC 2.1.1.131). Catalysed by precorrin-2 C20-methyltransferase / precorrin-3B C17-methyltransferase: cobI.
Step 5: Precorrin 4 => Precorrin 5. S-Adenosyl-L-methionine + Precorrin 4 <=> S-Adenosyl-L-homocysteine + Precorrin 5 (R05181, EC 2.1.1.133). Catalysed by precorrin-4/cobalt-precorrin-4 C11-methyltransferase: cobM (I601_3842).
Step 6: Precorrin 5 => Precorrin 6X. Precorrin 6X + Acetate + S-Adenosyl-L-homocysteine <=> Precorrin 5 + S-Adenosyl-L-methionine + H2O (R05219, EC 2.1.1.152). Catalysed by precorrin-6A synthase: I601_3855.
Step 7: Precorrin 6X => Precorrin 6Y. Precorrin 6Y + NADP+ <=> Precorrin 6X + NADPH + H+ (R05150, EC 1.3.1.54). Catalysed by precorrin-6A/cobalt-precorrin-6A reductase: cobK (I601_3852).
Step 8: Precorrin 6Y => Precorrin 8X. 2 S-Adenosyl-L-methionine + Precorrin 6Y <=> 2 S-Adenosyl-L-homocysteine + Precorrin 8X + CO2 (R05149, EC 2.1.1.132). Catalysed by precorrin-6B C5,15-methyltransferase / cobalt-precorrin-6B C5,C15-methyltransferase: cobL (I601_3843).
Step 9: Precorrin 8X <=> Hydrogenobyrinate (R05177, EC 5.4.99.61). Catalysed by precorrin-8X/cobalt-precorrin-8 methylmutase: cobH (I601_3838).
Step 10: Hydrogenobyrinate => Hydrogenobyrinate a,c diamide. Hydrogenobyrinate + 2 L-Glutamine + 2 ATP + 2 H2O <=> Hydrogenobyrinate a,c diamide + 2 Orthophosphate + 2 L-Glutamate + 2 ADP (R05224, EC 6.3.5.9). Catalysed by cobyrinic acid a,c-diamide synthase: cobB_3 (I601_3847).
Step 11: Hydrogenobyrinate a,c diamide => Cob(II)yrinate a,c diamide. Hydrogenobyrinate a,c diamide + Cobalt ion + ATP + H2O <=> Cob(II)yrinate a,c diamide + Orthophosphate + ADP + H+ (R05227, EC 6.6.1.2). Catalysed by cobaltochelatase CobN: cobN (I601_3856).

Reaction sequence 11 (genes listed for only part of it)
Step 1: L-Glutamate => L-Glutamyl-tRNA(Glu). tRNA(Glu) + L-Glutamate + ATP <=> L-Glutamyl-tRNA(Glu) + Diphosphate + AMP (R05578, EC 6.1.1.17). Catalysed by glutamyl-tRNA synthetase: gltX (I601_2483).
Step 2: L-Glutamyl-tRNA(Glu) => (S)-4-Amino-5-oxopentanoate. Reaction R04109 (hemA), as in step 1 of reaction sequence 2.
Step 3: (S)-4-Amino-5-oxopentanoate => 5-Aminolevulinate. Reaction R02272 (kat, hemL2), as in step 2 of reaction sequence 2.
Step 4: 5-Aminolevulinate => Porphobilinogen. Reaction R00036 (hemB), as in step 3 of reaction sequence 2.
Step 5: Porphobilinogen => Hydroxymethylbilane. Reaction R00084 (hemC), as in step 4 of reaction sequence 2.
Step 6: Hydroxymethylbilane => Uroporphyrinogen III. Reaction R03165 (nasF), as in step 5 of reaction sequence 2.
Step 7: Uroporphyrinogen III => Coproporphyrinogen III. Reaction R03197 (hemE), as in step 6 of reaction sequence 2.
Step 8: Coproporphyrinogen III => Protoporphyrinogen IX. Reaction R03220 or R06895. No gene is listed for this step.
Step 9: Protoporphyrinogen IX => Protoporphyrin. Protoporphyrinogen IX + 3 Oxygen <=> Protoporphyrin + 3 Hydrogen peroxide (R03222, EC 1.3.3.4). Catalysed by protoporphyrinogen/coproporphyrinogen III oxidase: hemY.
Step 10: Protoporphyrin => Heme. Protoporphyrin + Fe2+ <=> Heme + 2 H+ (R00310, EC 4.98.1.1). Catalysed by protoporphyrin/coproporphyrin ferrochelatase: hemH.

Reaction sequence 12 (genes listed for only part of it)
Step 1: GTP => 2,5-Diamino-6-(5-phospho-D-ribosylamino)pyrimidin-4(3H)-one. GTP + 4 H2O <=> Formate + 2,5-Diamino-6-(5-phospho-D-ribosylamino)pyrimidin-4(3H)-one + 2 Orthophosphate (R00425, EC 3.5.4.25). Catalysed by 3,4-dihydroxy 2-butanone 4-phosphate synthase / GTP cyclohydrolase II: ribBA (I601_3038).
Step 2: 2,5-Diamino-6-(5-phospho-D-ribosylamino)pyrimidin-4(3H)-one => 5-Amino-6-(5'-phosphoribosylamino)uracil. 2,5-Diamino-6-(5-phospho-D-ribosylamino)pyrimidin-4(3H)-one + H2O <=> 5-Amino-6-(5'-phosphoribosylamino)uracil + Ammonia (R03459, EC 3.5.4.26). Catalysed by diaminohydroxyphosphoribosylaminopyrimidine deaminase / 5-amino-6-(5-phosphoribosylamino)uracil reductase: ribD_2 (I601_3036).
Step 3: 5-Amino-6-(5'-phosphoribosylamino)uracil => 5-Amino-6-(5'-phospho-D-ribitylamino)uracil. 5-Amino-6-(5'-phospho-D-ribitylamino)uracil + NADP+ <=> 5-Amino-6-(5'-phosphoribosylamino)uracil + NADPH + H+ (R03458, EC 1.1.1.193). Catalysed by diaminohydroxyphosphoribosylaminopyrimidine deaminase / 5-amino-6-(5-phosphoribosylamino)uracil reductase: ribD_2.
Step 4: 5-Amino-6-(5'-phospho-D-ribitylamino)uracil => 5-Amino-6-(1-D-ribitylamino)uracil. Reaction R07280. No gene is listed for this step.
Step 5: New starting compound: D-Ribulose 5-phosphate => L-3,4-Dihydroxybutan-2-one 4-phosphate. D-Ribulose 5-phosphate <=> L-3,4-Dihydroxybutan-2-one 4-phosphate + Formate (R07281, EC 4.1.99.12). Catalysed by 3,4-dihydroxy 2-butanone 4-phosphate synthase / GTP cyclohydrolase II: ribBA.
Step 6: 5-Amino-6-(1-D-ribitylamino)uracil + L-3,4-Dihydroxybutan-2-one 4-phosphate => 6,7-Dimethyl-8-(D-ribityl)lumazine. 5-Amino-6-(1-D-ribitylamino)uracil + L-3,4-Dihydroxybutan-2-one 4-phosphate <=> 6,7-Dimethyl-8-(D-ribityl)lumazine + 2 H2O + Orthophosphate (R04457, EC 2.5.1.78). Catalysed by 6,7-dimethyl-8-ribityllumazine synthase: ribH (I601_3039).
Step 7: 6,7-Dimethyl-8-(D-ribityl)lumazine => Riboflavin. 2 6,7-Dimethyl-8-(D-ribityl)lumazine <=> Riboflavin + 5-Amino-6-(1-D-ribitylamino)uracil (R00066, EC 2.5.1.9). Catalysed by riboflavin synthase: ribE (I601_3037).
Step 8: Riboflavin => FMN. ATP + Riboflavin <=> ADP + FMN (R00549, EC 2.7.1.26). Catalysed by riboflavin kinase / FMN adenylyltransferase: ribF (I601_2613).
Step 9: FMN => FAD. ATP + FMN <=> Diphosphate + FAD (R00161, EC 2.7.7.2). Catalysed by riboflavin kinase / FMN adenylyltransferase: ribF.

Reaction sequence 13
Step 1: L-Glutamine => Carbamoyl phosphate. 2 ATP + L-Glutamine + HCO3- + H2O <=> 2 ADP + Orthophosphate + L-Glutamate + Carbamoyl phosphate (R00575, EC 6.3.5.5). Catalysed by carbamoyl-phosphate synthase large subunit: carB (I601_3016); carbamoyl-phosphate synthase small subunit: carA (I601_3015).
Step 2: Carbamoyl phosphate => N-Carbamoyl-L-aspartate. Carbamoyl phosphate + L-Aspartate <=> Orthophosphate + N-Carbamoyl-L-aspartate (R01397, EC 2.1.3.2). Catalysed by aspartate carbamoyltransferase catalytic subunit: pyrB (I601_3007).
Step 3: N-Carbamoyl-L-aspartate => (S)-Dihydroorotate. (S)-Dihydroorotate + H2O <=> N-Carbamoyl-L-aspartate (R01993, EC 3.5.2.3). Catalysed by dihydroorotase: pyrC (I601_3008).

Name of this pathway: Biosynthesis of cofactors - Nocardioides dokdonensis
KEGG pathway ndk01240
Class: Pathway map
